De Novo Triacylglycerol Biosynthesis TG(15:0/20:1(11Z)/22:6(4Z,7Z,10Z,13Z,16Z,19Z)) (SMP0017225, PW018100)

Organism: Homo sapiens
Category: Metabolic

Summary
A triglyceride (TG, triacylglycerol, TAG, or triacylglyceride) is an ester derived from glycerol and three fatty acids. Triglycerides are the main constituents of body fat in humans and other animals, as well as vegetable fat. They are also present in the blood to enable the bidirectional transference of adipose fat and blood glucose from the liver, and are a major component of human skin oils. (Wikipedia) De novo biosynthesis of triglycerides is also known as the phosphatidic acid pathway, and it is mainly associated with the liver and adipose tissue. All membrane-localized enzymes are coloured dark green in the image. First, dihydroxyacetone phosphate (or glycerone phosphate) from glycolysis is used by the cytosolic enzyme glycerol-3-phosphate dehydrogenase [NAD(+)] to synthesize sn-glycerol 3-phosphate. Second, the mitochondrial outer membrane enzyme glycerol-3-phosphate acyltransferase esterifies an acyl-group to the sn-1 position of sn-glycerol 3-phosphate to form 1-acyl-sn-glycerol 3-phosphate (lysophosphatidic acid or LPA). The next three steps are localized to the endoplasmic reticulum membrane. The enzyme 1-acyl-sn-glycerol-3-phosphate acyltransferase converts LPA into phosphatidic acid (1,2-diacyl-sn-glycerol 3-phosphate) by esterifying an acyl-group to the sn-2 position of the glycerol backbone. Next, magnesium-dependent phosphatidate phosphatase catalyzes the conversion of phosphatidic acid into diacylglycerol. Last, the enzyme diacylglycerol O-acyltransferase synthesizes triacylglycerol from diacylglycerol and a fatty acyl-CoA.

Steps
1. NADH + Dihydroxyacetone phosphate + Hydrogen Ion => NAD + Glycerol 3-phosphate; enzyme: Glycerol-3-phosphate dehydrogenase [NAD(+)], cytoplasmic (GPD1)
2. Pentadecanoyl-CoA + Glycerol 3-phosphate => Coenzyme A + LPA(15:0/0:0); enzyme: Glycerol-3-phosphate acyltransferase 1, mitochondrial (GPAM)
3. Gondoyl-CoA + LPA(15:0/0:0) => Coenzyme A + PA(15:0/20:1(11Z)); enzyme: 1-acyl-sn-glycerol-3-phosphate acyltransferase alpha (AGPAT1)
4. Water + PA(15:0/20:1(11Z)) => DG(15:0/20:1(11Z)/0:0) + Phosphate; enzyme: Phosphatidate phosphatase LPIN1 (LPIN1)
5. Docosahexaenoyl-CoA + DG(15:0/20:1(11Z)/0:0) => Coenzyme A + TG(15:0/20:1(11Z)/22:6(4Z,7Z,10Z,13Z,16Z,19Z)); enzyme: Diacylglycerol O-acyltransferase 1 (DGAT1)

Linked pathways
Glycolysis via Dihydroxyacetone phosphate

Proteins
Glycerol-3-phosphate acyltransferase 1, mitochondrial (GPAM, Q9HCL2); Glycerol-3-phosphate dehydrogenase [NAD(+)], cytoplasmic (GPD1, P21695); 1-acyl-sn-glycerol-3-phosphate acyltransferase alpha (AGPAT1, Q99943); Diacylglycerol O-acyltransferase 1 (DGAT1, O75907); Phosphatidate phosphatase LPIN1 (LPIN1, Q14693)

Metabolites
Coenzyme A; DG(15:0/20:1(11Z)/0:0); Dihydroxyacetone phosphate; Docosahexaenoyl-CoA; Glycerol 3-phosphate; Gondoyl-CoA; Hydrogen Ion; LPA(15:0/0:0); NAD; NADH; PA(15:0/20:1(11Z)); Pentadecanoyl-CoA; Phosphate; TG(15:0/20:1(11Z)/22:6(4Z,7Z,10Z,13Z,16Z,19Z)); Water

References
PMID 18238778, PMID 21873652, PMID 16214399, PMID 8944226, PMID 24549054, PMID 7772607, PMID 14702039, PMID 17974005